Yersinia pestis CO92 (ModelSEED/ProjectNotebooks): Fatty acid biosynthesis
Organism: Yersinia pestis CO92
30 reactions and 10 genes.
The model file names no subsystems; reactions are grouped by the subsystem or pathway that their identifiers have in BiGG, VMH, KEGG or MetaCyc, so a group may be only a fragment of its pathway.

1. Palmitate:CoA ligase (AMP-forming) (rxn00947), EC 6.2.1.3
   ATP + H+ + Palmitate + CoA -> AMP + Palmitoyl-CoA + PPi  (cytosol)
   Genes: peg_2142 or peg_695

2. hexadecanoyl-ACP:[acyl-carrier-protein] transferase (rxn05458)
   CoA + hexadecanoyl-acp <-> ACP + Palmitoyl-CoA  (cytosol)
   Genes: peg_1695

3. malonyl-ACP:[acyl-carrier-protein] transferase (rxn05465), EC 2.3.1.39, 2.3.1.85, 2.3.1.86
   ACP + Malonyl-CoA <-> Malonyl-acyl-carrierprotein- + CoA  (cytosol)
   Genes: peg_1695

4. hexanoyl-[acyl-carrier protein]:malonyl-[acyl-carrier-protein] (rxn05350), EC 2.3.1.179, 2.3.1.180, 2.3.1.41
   H+ + Malonyl-acyl-carrierprotein- + Hexanoyl-ACP -> 3-oxooctanoyl-acp + ACP + CO2  (cytosol)
   Genes: peg_2790 or peg_1694 or peg_1698

5. (3R)-3-Hydroxyoctanoyl-[acyl-carrier-protein]:NADP+ oxidoreductase (rxn05341), EC 1.1.1.100, 2.3.1.85, 2.3.1.86
   NADP + (R)-3-Hydroxyoctanoyl-[acyl-carrier protein] <-> NADPH + 3-oxooctanoyl-acp + H+  (cytosol)
   Genes: peg_1696

6. acetyl-CoA:[acyl-carrier-protein] S-acetyltransferase (rxn05349), EC 2.3.1.179, 2.3.1.180, 2.3.1.38
   Acetyl-CoA + ACP <-> Acetyl-ACP + CoA  (cytosol)
   Genes: peg_1694 and peg_1698

7. Acyl-[acyl-carrier-protein]:malonyl-[acyl-carrier-protein] (rxn05347), EC 2.3.1.179, 2.3.1.180, 2.3.1.41
   Acetyl-ACP + H+ + Malonyl-acyl-carrierprotein- -> ACP + CO2 + Acetoacetyl-ACP  (cytosol)
   Genes: peg_2790 or peg_1694 or peg_1698

8. (3R)-3-Hydroxybutanoyl-[acyl-carrier protein]:NADP+ oxidoreductase (rxn05339), EC 1.1.1.100, 2.3.1.85, 2.3.1.86
   NADP + (R)-3-Hydroxybutanoyl-[acyl-carrier protein] <-> NADPH + H+ + Acetoacetyl-ACP  (cytosol)
   Genes: peg_1696

9. Octanoyl-[acyl-carrier protein]:malonyl-[acyl-carrier-protein] (rxn05343), EC 2.3.1.179, 2.3.1.180, 2.3.1.41
   H+ + Malonyl-acyl-carrierprotein- + Octanoyl-ACP -> ACP + CO2 + 3-oxodecanoyl-acp  (cytosol)
   Genes: peg_2790 or peg_1694 or peg_1698

10. (3R)-3-Hydroxydecanoyl-[acyl-carrier-protein]:NADP+ oxidoreductase (rxn05338), EC 1.1.1.100, 2.3.1.85, 2.3.1.86
   (R)-3-Hydroxydecanoyl-[acyl-carrier protein] + NADP <-> NADPH + H+ + 3-oxodecanoyl-acp  (cytosol)
   Genes: peg_1696

11. Tetradecanoyl-[acyl-carrier protein]:malonyl-[acyl-carrier-protein] (rxn05344), EC 2.3.1.179, 2.3.1.180, 2.3.1.41
   Myristoyl-ACP + H+ + Malonyl-acyl-carrierprotein- -> 3-oxohexadecanoyl-acp + ACP + CO2  (cytosol)
   Genes: peg_2790 or peg_1694 or peg_1698

12. (3R)-3-Hydroxypalmitoyl-[acyl-carrier-protein]:NADP+ oxidoreductase (rxn05336), EC 1.1.1.100, 2.3.1.85, 2.3.1.86
   R-3-hydroxypalmitoyl-acyl-carrierprotein- + NADP <-> NADPH + 3-oxohexadecanoyl-acp + H+  (cytosol)
   Genes: peg_1696

13. dodecanoyl-[acyl-carrier-protein]:malonyl-[acyl-carrier-protein] (rxn05345), EC 2.3.1.179, 2.3.1.180, 2.3.1.41
   Dodecanoyl-ACP + H+ + Malonyl-acyl-carrierprotein- -> ACP + 3-oxotetradecanoyl-acp + CO2  (cytosol)
   Genes: peg_2790 or peg_1694 or peg_1698

14. (3R)-3-Hydroxytetradecanoyl-[acyl-carrier-protein]:NADP+ (rxn05342), EC 1.1.1.100, 2.3.1.85, 2.3.1.86
   HMA + NADP <-> NADPH + H+ + 3-oxotetradecanoyl-acp  (cytosol)
   Genes: peg_1696

15. butyryl-[acyl-carrier protein]:malonyl-[acyl-carrier-protein] (rxn05346), EC 2.3.1.179, 2.3.1.180, 2.3.1.41
   Butyryl-ACP + H+ + Malonyl-acyl-carrierprotein- -> ACP + CO2 + 3-Oxohexanoyl-[acp]  (cytosol)
   Genes: peg_2790 or peg_1694 or peg_1698

16. (3R)-3-Hydroxyhexanoyl-[acyl-carrier-protein]:NADP+ oxidoreductase (rxn05337), EC 1.1.1.100, 2.3.1.85, 2.3.1.86
   D-3-Hydroxyhexanoyl-[acp] + NADP <-> NADPH + H+ + 3-Oxohexanoyl-[acp]  (cytosol)
   Genes: peg_1696

17. Decanoyl-[acyl-carrier protein]:malonyl-[acyl-carrier-protein] (rxn05348), EC 2.3.1.179, 2.3.1.180, 2.3.1.41
   Decanoyl-ACP + H+ + Malonyl-acyl-carrierprotein- -> 3-oxododecanoyl-acp + ACP + CO2  (cytosol)
   Genes: peg_2790 or peg_1694 or peg_1698

18. (3R)-3-Hydroxydodecanoyl-[acyl-carrier-protein]:NADP+ oxidoreductase (rxn05340), EC 1.1.1.100, 2.3.1.85, 2.3.1.86
   NADP + D-3-Hydroxydodecanoyl-[acp] <-> NADPH + 3-oxododecanoyl-acp + H+  (cytosol)
   Genes: peg_1696

19. (3R)-3-Hydroxybutanoyl-[acyl-carrier-protein] hydro-lyase (rxn05329), EC 4.2.1.58
   (R)-3-Hydroxybutanoyl-[acyl-carrier protein] <-> H2O + But-2-enoyl-[acyl-carrier protein]  (cytosol)
   Genes: peg_1184 or peg_1538

20. Butyryl-[acyl-carrier protein]:malonyl-CoA (rxn05353), EC 1.3.1.10
   NADPH + H+ + But-2-enoyl-[acyl-carrier protein] -> Butyryl-ACP + NADP  (cytosol)
   Genes: GAP

21. (3R)-3-Hydroxybutanoyl-[acyl-carrier-protein] hydro-lyase (rxn05331), EC 2.3.1.85, 2.3.1.86, 4.2.1.58
   D-3-Hydroxydodecanoyl-[acp] <-> H2O + (2E)-Dodecenoyl-[acp]  (cytosol)
   Genes: peg_1184 or peg_1538

22. Dodecanoyl-[acyl-carrier protein]: malonyl-CoA (rxn05355), EC 1.3.1.10, 1.3.1.39, 2.3.1.85
   NADPH + (2E)-Dodecenoyl-[acp] + H+ -> Dodecanoyl-ACP + NADP  (cytosol)
   Genes: GAP

23. (3R)-3-Hydroxypalmitoyl-[acyl-carrier-protein] hydro-lyase (rxn05332), EC 2.3.1.85, 2.3.1.86, 4.2.1.61
   R-3-hydroxypalmitoyl-acyl-carrierprotein- <-> H2O + (2E)-Hexadecenoyl-[acp]  (cytosol)
   Genes: peg_1184 or peg_1538

24. (3R)-3-Hydroxybutanoyl-[acyl-carrier-protein] hydro-lyase (rxn05333), EC 2.3.1.85, 2.3.1.86, 4.2.1.58
   (R)-3-Hydroxydecanoyl-[acyl-carrier protein] <-> H2O + (2E)-Decenoyl-[acp]  (cytosol)
   Genes: peg_1184 or peg_1538

25. Decanoyl-[acyl-carrier protein]:malonyl-CoA (rxn05356), EC 1.3.1.10, 2.3.1.85
   NADPH + H+ + (2E)-Decenoyl-[acp] -> NADP + Decanoyl-ACP  (cytosol)
   Genes: GAP

26. (3R)-3-Hydroxybutanoyl-[acyl-carrier-protein] hydro-lyase (rxn05334), EC 2.3.1.85, 2.3.1.86, 4.2.1.58
   (R)-3-Hydroxyoctanoyl-[acyl-carrier protein] <-> H2O + (2E)-Octenoyl-[acp]  (cytosol)
   Genes: peg_1184 or peg_1538

27. Octanoyl-[acyl-carrier protein]:malonyl-CoA (rxn05352), EC 1.3.1.10, 1.3.1.39, 2.3.1.85
   NADPH + (2E)-Octenoyl-[acp] + H+ -> NADP + Octanoyl-ACP  (cytosol)
   Genes: GAP

28. (3R)-3-Hydroxybutanoyl-[acyl-carrier-protein] hydro-lyase (rxn05330), EC 2.3.1.85, 2.3.1.86, 4.2.1.58
   D-3-Hydroxyhexanoyl-[acp] <-> H2O + (2E)-Hexenoyl-[acp]  (cytosol)
   Genes: peg_1184 or peg_1538

29. Hexanoyl-[acyl-carrier protein]:oxoacyl- and enoyl-reducing and (rxn05357), EC 1.3.1.10, 1.3.1.39, 2.3.1.85
   NADPH + H+ + (2E)-Hexenoyl-[acp] -> NADP + Hexanoyl-ACP  (cytosol)
   Genes: GAP

30. (3R)-3-Hydroxypalmitoyl-[acyl-carrier-protein] hydro-lyase (rxn05335), EC 2.3.1.85, 2.3.1.86, 4.2.1.59
   HMA <-> H2O + (2E)-Tetradecenoyl-[acp]  (cytosol)
   Genes: peg_1184 or peg_1538

Genes: peg_2142, peg_695, GAP, peg_2790, peg_1694, peg_1698, peg_1695, peg_1184, peg_1538, peg_1696